L-threonine degradation I in an organism or community that the file does not name
Subsystem of MJR8396C (wtscott31/megasphaera-mjr8396c-gem), a genome-scale metabolic model of an organism or community that the file does not name. It holds 9 reactions and 6 genes.

- L-Serine => Pyruvate + NH3 in the cytosol. L-serine ammonia-lyase (EC 4.3.1.19), encoded by KQ958210_1_4.
- ATP + Acetate <=> ADP + Acetylphosphate in the cytosol. ATP:acetate phosphotransferase (EC 2.7.2.1), encoded by KQ958172_1_30.
- L-Threonine => NH3 + 2-Oxobutyrate in the cytosol. L-threonine ammonia-lyase (2-oxobutanoate-forming) (EC 4.3.1.19), encoded by KQ958145_1_46.
- CoA + 2-Oxobutyrate => Formate + Propionyl-CoA in the cytosol. propanoyl-CoA:formate C-propanoyltransferase (EC 2.3.1.54), no gene assigned.
- Phosphate + Propionyl-CoA <=> CoA + Propionyl phosphate in the cytosol. propanoyl-CoA:phosphate propanoyltransferase (EC 2.3.1.222), encoded by KQ958144_1_84 or KQ958150_1_8 or KQ958198_1_57.
- ATP + Propionate <=> ADP + Propionyl phosphate in the cytosol. ATP:propanoate phosphotransferase (EC 2.7.2.15, 2.7.2.1), encoded by KQ958172_1_30.
- ATP + Butyrate <=> ADP + Butanoylphosphate in the cytosol. ATP:butanoate 1-phosphotransferase (EC 2.7.2.7, 2.7.2.1, 2.7.2.15, 2.7.2.14), no gene assigned.
- H+ + ATP + Isobutyrate <=> ADP + 2-Methylpropionyl phosphate in the cytosol. ATP:branched-chain-fatty-acid 1-phosphotransferase (EC 2.7.2.7, 2.7.2.1, 2.7.2.15, 2.7.2.14), no gene assigned.
- H2O + 2-iminiopropanoate => Pyruvate + NH3 in the cytosol. 2-iminopropanoate deaminase (EC 3.5.99.10), no gene assigned.

Genes: KQ958210_1_4, KQ958172_1_30, KQ958144_1_84, KQ958150_1_8, KQ958198_1_57, KQ958145_1_46